One subsystem of Model Exported from COBRA Toolbox (emilpaulitz/PCM), a genome-scale metabolic model of an organism or community that the file does not name: 5 reactions and 2 genes.

1. GTP 7,8-8,9-dihydrolase (diphosphate-forming), EC 3.5.4.25
   4 H2O, water + Guanosine triphosphate ⇌ 2 Orthophosphate + Formate + H+, proton + 2,5-Diamino-6-(5-phospho-D-ribosylamino)pyrimidin-4(3H)-one  (chloroplast)

2. 5-amino-6-(5-phospho-D-ribitylamino)uracil phosphohydrolase, EC 3.1.3.104
   H2O, water + 5-Amino-6-(5'-phospho-D-ribitylamino)uracil ⇌ Orthophosphate + 2 H+, proton + 5-Amino-6-(1-D-ribitylamino)uracil  (chloroplast)

3. diaminohydroxyphosphoribosylaminopyrimidine deaminase; 3.5.4.26
   H2O, water + H+, proton + 2,5-Diamino-6-(5-phospho-D-ribosylamino)pyrimidin-4(3H)-one → Ammonia + 5-Amino-6-(5'-phosphoribosylamino)uracil  (chloroplast)
   Genes: EPI10_017368

4. aminodioxyphosphoribosylaminopyrimidine reductase; 1.1.1.193
   Nicotinamide adenine dinucleotide phosphate - reduced + H+, proton + 5-Amino-6-(5'-phosphoribosylamino)uracil → Nicotinamide adenine dinucleotide phosphate + 5-Amino-6-(5'-phospho-D-ribitylamino)uracil  (chloroplast)
   Genes: EPI10_014382

5. riboflavin synthase; 2.5.1.9
   2 6,7-Dimethyl-8-(D-ribityl)lumazine → 5-Amino-6-(1-D-ribitylamino)uracil + Riboflavin  (chloroplast)

Subsystem: MetaCyc:flavin biosynthesis I (bacteria and plants)